# Cardiolipin Biosynthesis CL(15:0/18:2(9Z,11Z)/24:0/i-24:0) (SMP0221973)

Organism: Homo sapiens
Category: Metabolite Pathway / Metabolic

## Description
Cardiolipin (CL) is an important component of the inner mitochondrial membrane where it constitutes about 20% of the total lipid composition. It is essential for the optimal function of numerous enzymes that are involved in mitochondrial energy metabolism (Wikipedia). Cardiolipin biosynthesis occurs mainly in the mitochondria, but there also exists an alternative synthesis route for CDP-diacylglycerol that takes place in the endoplasmic reticulum. This second route may supplement this pathway. All membrane-localized enzymes are coloured dark green in the image. First, dihydroxyacetone phosphate (or glycerone phosphate) from glycolysis is used by the cytosolic enzyme glycerol-3-phosphate dehydrogenase [NAD(+)] to synthesize sn-glycerol 3-phosphate. Second, the mitochondrial outer membrane enzyme glycerol-3-phosphate acyltransferase esterifies an acyl-group to the sn-1 position of sn-glycerol 3-phosphate to form 1-acyl-sn-glycerol 3-phosphate (lysophosphatidic acid or LPA). Third, the enzyme 1-acyl-sn-glycerol-3-phosphate acyltransferase converts LPA into phosphatidic acid (PA or 1,2-diacyl-sn-glycerol 3-phosphate) by esterifying an acyl-group to the sn-2 position of the glycerol backbone. PA is then transferred to the inner mitochondrial membrane to continue cardiolipin synthesis. Fourth, magnesium-dependent phosphatidate cytidylyltransferase catalyzes the conversion of PA into CDP-diacylglycerol. Fifth, CDP-diacylglycerol--glycerol-3-phosphate 3-phosphatidyltransferase synthesizes phosphatidylglycerophosphate (PGP). Sixth, phosphatidylglycerophosphatase and protein-tyrosine phosphatase dephosphorylates PGP to form phosphatidylglycerol (PG). Last, cardiolipin synthase catalyzes the synthesis of cardiolipin by transferring a phosphatidyl group from a second CDP-diacylglycerol to PG. It requires a divalent metal cation cofactor.

## Reactions among these elements
1. Dihydroxyacetone phosphate + NADH => Glycerol 3-phosphate + NAD; catalysed by Glycerol-3-phosphate dehydrogenase [NAD(+)], cytoplasmic (GPD1)
2. CDP-DG(15:0/15:0) + Glycerol 3-phosphate => PGP(15:0/15:0) + Cytidine monophosphate; catalysed by CDP-diacylglycerol--glycerol-3-phosphate 3-phosphatidyltransferase, mitochondrial

## Proteins
Glycerol-3-phosphate dehydrogenase [NAD(+)], cytoplasmic (GPD1, P21695); 1-Acyl-sn-glycerol-3-phosphate acyltransferase epsilon (AGPAT5, Q9NUQ2); Phosphatidate cytidylyltransferase 2 (CDS2, O95674); CDP-diacylglycerol--glycerol-3-phosphate 3-phosphatidyltransferase, mitochondrial (PGS1, Q32NB8); Phosphatidylglycerophosphatase and protein-tyrosine phosphatase 1 (PTPMT1, Q8WUK0); Cardiolipin synthase (CRLS1, Q9UJA2); Glycerol-3-phosphate acyltransferase

## Genes in the diagram
GPAM

## Metabolites
CDP-DG(15:0/15:0); Coenzyme A; Cytidine monophosphate; Cytidine triphosphate; Dihydroxyacetone phosphate; Glycerol 3-phosphate; Hydrogen Ion; LysoPA(15:0/0:0); NAD; NADH; Oleoyl-CoA; PA(15:0/15:0); PG(16:0/16:0); PGP(15:0/15:0); Phosphate; Pyrophosphate; Tetradecanoyl-CoA ; Water

## References
PMID 16678169, PMID 21173190, PMID 22409430, PMID 16460752, PMID 24549054, PMID 7772607, PMID 14702039, PMID 17974005